One subsystem of Mergem of CHO translated to metanetx (mergem v1.1.0) (natJimenez/eukaryo_methods), a genome-scale metabolic model of an organism or community that the file does not name: 10 reactions and 14 genes.

reaction | equation | compartment | EC | gene rule | PMID
N-acetyl-β-D-glucosaminide β-(1,3)-galactosyltransferase | UDP-α-D-galactose + an N-acetyl-β-D-glucosaminyl-R → a type 1 histo-blood group antigen precursor disaccharide + UDP + H+ | cytosol | - | gp_EGW__ONE____TWO____NINE____TWO____EIGHT______FOUR____SIX______ONE__ or gp_EGW__ZERO____FOUR____TWO____EIGHT____ZERO______FOUR____SIX______ONE__ or gp_EGW__ONE____ONE____TWO____TWO____FIVE______FOUR____SIX______ONE__ or gp_EGV__NINE____NINE____EIGHT____THREE____SIX______FOUR____SIX______ONE__ or gp_EGV__NINE____SEVEN____FOUR____SIX____EIGHT______FOUR____SIX______ONE__ | -
alpha-(1,2)-fucosyltransferase | GDP-β-L-fucose + a type 1 histo-blood group antigen precursor disaccharide → an H type 1 histo-blood group antigen + GDP + H+ | cytosol | - | gp_EGW__ZERO____THREE____NINE____SIX____NINE______FOUR____SIX______ONE__ | -
H type 1 antigen 4-L-fucosyltransferase | GDP-β-L-fucose + an H type 1 histo-blood group antigen → a Lewis b epitope + GDP + H+ | cytosol | - | gp_EGV__NINE____THREE____SEVEN____THREE____FOUR______FOUR____SIX______ONE__ or gp_EGW__ONE____ONE____SIX____TWO____ZERO______FOUR____SIX______ONE__ or gp_EGV__NINE____THREE____SEVEN____THREE____THREE______FOUR____SIX______ONE__ | -
type 1 H-antigen N-acetyl-α-D-galactosaminyltransferase | UDP-α-D-galactose + an H type 1 histo-blood group antigen → a B type 1 histo-blood group antigen + UDP + H+ | cytosol | - | gp_EGV__NINE____NINE____SIX____NINE____NINE______FOUR____SIX______ONE__ or gp_EGW__ONE____THREE____SEVEN____ZERO____TWO______FOUR____SIX______ONE__ or gp_EGW__ZERO____SIX____NINE____ZERO____THREE______FOUR____SIX______ONE__ or gp_EGW__ZERO____SEVEN____TWO____THREE____ZERO______FOUR____SIX______ONE__ or gp_EGW__ONE____FOUR____TWO____TWO____NINE______FOUR____SIX______ONE__ | -
3-galactosyl-N-acetylglucosaminide 4-alpha-L-fucosyltransferase | GDP-β-L-fucose + a B type 1 histo-blood group antigen → a B (Lewis b) histo-blood group epitope + GDP + H+ | cytosol | - | gp_EGV__NINE____THREE____SEVEN____THREE____FOUR______FOUR____SIX______ONE__ or gp_EGV__NINE____THREE____SEVEN____THREE____THREE______FOUR____SIX______ONE__ or gp_EGW__ONE____ONE____SIX____TWO____ZERO______FOUR____SIX______ONE__ | -
type 1 H-antigen N-acetyl-α-D-galactosaminyltransferase | UDP-N-acetyl-α-D-galactosamine + an H type 1 histo-blood group antigen → an A type 1 histo-blood group antigen + UDP + H+ | cytosol | - | gp_EGV__NINE____NINE____SIX____NINE____NINE______FOUR____SIX______ONE__ or gp_EGW__ONE____THREE____SEVEN____ZERO____TWO______FOUR____SIX______ONE__ or gp_EGW__ZERO____SIX____NINE____ZERO____THREE______FOUR____SIX______ONE__ or gp_EGW__ZERO____SEVEN____TWO____THREE____ZERO______FOUR____SIX______ONE__ or gp_EGW__ONE____FOUR____TWO____TWO____NINE______FOUR____SIX______ONE__ | -
A type 1 antigen 4-L-fucosyltransferase | GDP-β-L-fucose + an A type 1 histo-blood group antigen → an N-acetyl-α-D-galactosaminyl-(1,3)[α-L-fucosyl-(1,2)]-β-D-galactosyl-(1,3)-[α-L-fucosyl-(1,4)]-N-acetyl-β-D-glucosamine-(1→protein] + GDP + H+ | cytosol | - | gp_EGV__NINE____THREE____SEVEN____THREE____FOUR______FOUR____SIX______ONE__ or gp_EGW__ONE____ONE____SIX____TWO____ZERO______FOUR____SIX______ONE__ or gp_EGV__NINE____THREE____SEVEN____THREE____THREE______FOUR____SIX______ONE__ | -
RXN-18256 | CMP-N-acetyl-β-neuraminate + a type 1 histo-blood group antigen precursor disaccharide → an N-acetyl-α-neuraminyl-(2→3)-β-D-galactosyl-(1→3)-N-acetyl-β-D-glucosaminyl-R + CMP + H+ | cytosol | - | - | -
α-N-acetylneuraminyl-(2→3)-β-D-galactosyl-(1→3)-N-acetyl-β-D-glucosamine α-(1,4) fucosyltransferase | GDP-β-L-fucose + an N-acetyl-α-neuraminyl-(2→3)-β-D-galactosyl-(1→3)-N-acetyl-β-D-glucosaminyl-R → a sialyl-Lewis a epitope + H+ + GDP | cytosol | - | gp_EGV__NINE____THREE____SEVEN____THREE____FOUR______FOUR____SIX______ONE__ or gp_EGV__NINE____THREE____SEVEN____THREE____THREE______FOUR____SIX______ONE__ or gp_EGW__ONE____ONE____SIX____TWO____ZERO______FOUR____SIX______ONE__ | -
type 1 precursor α-(1,4) fucosyltransferase | GDP-β-L-fucose + a type 1 histo-blood group antigen precursor disaccharide → a Lewis a epitope + GDP + H+ | cytosol | - | gp_EGV__NINE____THREE____SEVEN____THREE____FOUR______FOUR____SIX______ONE__ or gp_EGW__ONE____ONE____SIX____TWO____ZERO______FOUR____SIX______ONE__ or gp_EGV__NINE____THREE____SEVEN____THREE____THREE______FOUR____SIX______ONE__ | -

Subsystem: ABH and Lewis epitopes biosynthesis from type 1 precursor disaccharide